bin9.mdl (vicru93/Community-scale-metabolic-modelling-in-AD): Starch and sucrose metabolism
Organism: an organism or community that the file does not name
7 reactions and 16 genes.
The model file names no subsystems; reactions are grouped by the subsystem or pathway that their identifiers have in BiGG, VMH, KEGG or MetaCyc, so a group may be only a fragment of its pathway.

1. Maltodextrin glucosidase (maltotriose), EC 2.4.1.8, 3.2.1.20
   H2O + Amylotriose <-> D-Glucose + Maltose  (cytosol)
   Genes: Bifidobacterium_thermacidophilum.CDS.808_mRNA and Bifidobacterium_thermacidophilum.CDS.1333_mRNA and Bifidobacterium_thermacidophilum.CDS.1333 and Bifidobacterium_thermacidophilum.CDS.808

2. Amylomaltase (maltotetraose), EC 2.4.1.8, 4.2.1.131, 2.4.1.25, 3.2.1.20
   Maltose + Maltotetraose <-> D-Glucose + Maltopentaose  (cytosol)
   Genes: Bifidobacterium_thermacidophilum.CDS.620_mRNA and Bifidobacterium_thermacidophilum.CDS.620 and Bifidobacterium_thermacidophilum.CDS.1078 and Bifidobacterium_thermacidophilum.CDS.1078_mRNA

3. Amylomaltase (maltopentaose), EC 2.4.1.8, 4.2.1.131, 2.4.1.25, 3.2.1.20
   Maltose + Maltopentaose <-> D-Glucose + Maltohexaose  (cytosol)
   Genes: Bifidobacterium_thermacidophilum.CDS.620_mRNA and Bifidobacterium_thermacidophilum.CDS.620 and Bifidobacterium_thermacidophilum.CDS.1078 and Bifidobacterium_thermacidophilum.CDS.1078_mRNA

4. Amylomaltase (maltotriose), EC 2.4.1.8, 4.2.1.131, 2.4.1.25, 3.2.1.20
   Maltose + Amylotriose <-> D-Glucose + Maltotetraose  (cytosol)
   Genes: Bifidobacterium_thermacidophilum.CDS.620_mRNA and Bifidobacterium_thermacidophilum.CDS.620 and Bifidobacterium_thermacidophilum.CDS.1078 and Bifidobacterium_thermacidophilum.CDS.1078_mRNA

5. maltose glucohydrolase, EC 3.2.1.20
   H2O + Maltose -> 2 D-Glucose  (cytosol)
   Genes: (Bifidobacterium_thermacidophilum.CDS.490_mRNA and Bifidobacterium_thermacidophilum.CDS.932_mRNA and Bifidobacterium_thermacidophilum.CDS.932 and Bifidobacterium_thermacidophilum.CDS.490) or (Bifidobacterium_thermacidophilum.CDS.808_mRNA and Bifidobacterium_thermacidophilum.CDS.1333_mRNA and Bifidobacterium_thermacidophilum.CDS.1333 and Bifidobacterium_thermacidophilum.CDS.808)

6. cellobiose glucohydrolase, EC 3.2.1.74, 3.2.1.21
   H2O + CELB -> 2 D-Glucose  (cytosol)
   Genes: Bifidobacterium_thermacidophilum.CDS.683 and Bifidobacterium_thermacidophilum.CDS.683_mRNA

7. sucrose:phosphate alpha-D-glucosyltransferase, EC 2.4.1.7
   Phosphate + Sucrose <-> D-Fructose + Glucose-1-phosphate  (cytosol)
   Genes: Bifidobacterium_thermacidophilum.CDS.517 and Bifidobacterium_thermacidophilum.CDS.517_mRNA

Genes: Bifidobacterium_thermacidophilum.CDS.490_mRNA, Bifidobacterium_thermacidophilum.CDS.932_mRNA, Bifidobacterium_thermacidophilum.CDS.932, Bifidobacterium_thermacidophilum.CDS.490, Bifidobacterium_thermacidophilum.CDS.808_mRNA, Bifidobacterium_thermacidophilum.CDS.1333_mRNA, Bifidobacterium_thermacidophilum.CDS.1333, Bifidobacterium_thermacidophilum.CDS.808, Bifidobacterium_thermacidophilum.CDS.620_mRNA, Bifidobacterium_thermacidophilum.CDS.620, Bifidobacterium_thermacidophilum.CDS.1078, Bifidobacterium_thermacidophilum.CDS.1078_mRNA, Bifidobacterium_thermacidophilum.CDS.683, Bifidobacterium_thermacidophilum.CDS.683_mRNA, Bifidobacterium_thermacidophilum.CDS.517, Bifidobacterium_thermacidophilum.CDS.517_mRNA